Fatty Acid Degradation in Anaplasma phagocytophilum str. Webster
Subsystem of 1359162.3 (emmamglass/PATHGENN), a genome-scale metabolic model of Anaplasma phagocytophilum str. Webster. It holds 3 reactions and 3 genes.
The model file names no subsystems; reactions are grouped by the subsystem or pathway that their identifiers have in BiGG, VMH, KEGG or MetaCyc, so a group may be only a fragment of its pathway.
Identifiers like dex:HWD60_13890 are KEGG genes, often of other species, which seem to stand in for this genome's matching genes.

1. Probable Enoyl-Coa Hydratase/Isomerase (rxn34630_c), EC 4.2.1.-, 4.2.1.17, 4.2.1.55
   Crotonyl-CoA + H2O <=> (S)-3-Hydroxybutyryl-CoA  (cytosol)
   Genes: dex:HWD60_13890

2. Long-Chain-3-Hydroxyacyl-Coa Dehydrogenase (rxn27455_c), EC 1.1.1.211, 1.1.1.35
   NAD + (S)-3-Hydroxybutyryl-CoA <=> Acetoacetyl-CoA + NADH + H+  (cytosol)
   Genes: amw:U370_02815

3. primary_alcohol:NAD+ oxidoreductase (rxn05871_c), EC 1.1.1.1, 1.1.1.71
   1-Alcohol + NAD <=> RCHO + NADH + H+  (cytosol)
   Genes: soh:D1869_14695